# Metabolic pathways - Candidatus Nitrospira inopinata (part 6 of 6)
KEGG pathway nio01100
Organism: Candidatus Nitrospira inopinata (Prokaryotes > Bacteria > Nitrospirota > Nitrospira)
Derived from the reference map by orthology, which does not show that the pathway is active here.

[Further reactions]
  Nicotinate D-ribonucleotide <=> Nicotinate. Nicotinate D-ribonucleotide + Diphosphate + ADP + Orthophosphate <=> Nicotinate + 5-Phospho-alpha-D-ribose 1-diphosphate + ATP + H2O + H+ (R01724, EC 6.3.4.21). Catalysed by nicotinate phosphoribosyltransferase: pncB (NITINOP_0550).
  Nicotinate <=> Nicotinamide. Nicotinamide + H2O <=> Nicotinate + Ammonia (R01268, EC 3.5.1.19). Catalysed by nicotinamidase/pyrazinamidase: pncA (NITINOP_0549).
  Nicotinate D-ribonucleotide <=> Deamino-NAD+. Deamino-NAD+ + H2O <=> AMP + Nicotinate D-ribonucleotide (R03004, EC 3.6.1.9). Catalysed by nucleoside triphosphate diphosphatase: mazG.
  Nicotinate D-ribonucleotide <=> Nicotinate D-ribonucleoside. Nicotinate D-ribonucleotide + H2O <=> Nicotinate D-ribonucleoside + Orthophosphate (R03346, EC 3.1.3.5). Catalysed by 5'-nucleotidase: ushA; 5'/3'-nucleotidase: surE.
  NAD+ <=> NADP+. ATP + NAD+ <=> ADP + NADP+ (R00104, EC 2.7.1.23). Catalysed by NAD+ kinase: ppnK (NITINOP_2790).
  NAD+ <=> NADP+. NADPH + NAD+ <=> NADP+ + NADH (R00112, EC 1.6.1.1). Catalysed by NAD(P) transhydrogenase: sthA (NITINOP_2164), sthA (NITINOP_2202).
  NAD+ <=> Nicotinamide. NAD+ + Histone N6-acetyl-L-lysine + H2O <=> Nicotinamide + Histone-L-lysine + O-Acetyl-ADP-ribose + H+ (R10633, EC 2.3.1.286). Catalysed by NAD-dependent protein deacetylase/lipoamidase: cobB (NITINOP_2724).
  NAD+ <=> Nicotinamide. NAD+ + Protein N6-acetyl-L-lysine + H2O <=> Nicotinamide + Protein lysine + O-Acetyl-ADP-ribose + H+ (R10634, EC 2.3.1.286). Catalysed by NAD-dependent protein deacetylase/lipoamidase: cobB.
  NAD+ <=> NADP+. NADPH + NAD+ + H+ <=> NADP+ + NADH + H+ (R13176, EC 7.1.1.1). Catalysed by proton-translocating NAD(P)+ transhydrogenase subunit beta: pntB (NITINOP_0702).
  dGDP <=> dGTP. dGTP + Pyruvate <=> dGDP + Phosphoenolpyruvate (R01858, EC 2.7.1.40). Catalysed by pyruvate kinase: pykA.
  dGDP <=> dGMP. ATP + dGMP <=> ADP + dGDP (R02090, EC 2.7.4.8). Catalysed by guanylate kinase: gmk.
  dCDP <=> dCMP. ATP + dCMP <=> ADP + dCDP (R01665, EC 2.7.4.25). Catalysed by CMP/dCMP kinase: cmk.
  2-(alpha-D-Mannosyl)-3-phosphoglycerate <=> 2-O-(alpha-D-Mannosyl)-D-glycerate. 2-(alpha-D-Mannosyl)-3-phosphoglycerate + H2O <=> 2-O-(alpha-D-Mannosyl)-D-glycerate + Orthophosphate (R05790, EC 3.1.3.70). Catalysed by mannosyl-3-phosphoglycerate phosphatase: gpgP (NITINOP_2745).
  L-Alanine <=> Pyruvate. L-Alanine + NAD+ + H2O <=> Pyruvate + Ammonia + NADH + H+ (R00396, EC 1.4.1.1). Catalysed by alanine dehydrogenase: ald (NITINOP_3220).
  L-Alanine <=> D-Alanine (R00401, EC 5.1.1.1). Catalysed by alanine racemase: alr (NITINOP_2459).
  2,3-Dihydroxytoluene <=> 2-Hydroxy-6-keto-2,4-heptadienoate. 2,3-Dihydroxytoluene + Oxygen <=> 2-Hydroxy-6-keto-2,4-heptadienoate (R04089, EC 1.13.11.2). Catalysed by catechol 2,3-dioxygenase: NITINOP_0173.
  D-Arginine <=> 5-Guanidino-2-oxopentanoate. D-Arginine + 2-Oxo acid <=> 5-Guanidino-2-oxopentanoate + D-Amino acid (R02924, EC 2.6.1.21). Catalysed by D-alanine transaminase: dat.
  Indole <=> L-Tryptophan. L-Serine + Indole <=> L-Tryptophan + H2O (R00674, EC 4.2.1.20). Catalysed by tryptophan synthase alpha chain: trpA; tryptophan synthase beta chain: trpB.
  D-Gluconic acid <=> 6-Phospho-D-gluconate. ATP + D-Gluconic acid <=> ADP + 6-Phospho-D-gluconate (R01737, EC 2.7.1.12). Catalysed by gluconokinase: gntK (NITINOP_0663).
  O-Phospho-L-serine <=> L-Cysteine. O-Phospho-L-serine + Hydrogen sulfide <=> L-Cysteine + Orthophosphate (R07274, EC 2.5.1.47). Catalysed by cysteine synthase: cysK.
  Thiamine <=> 5-(2-Hydroxyethyl)-4-methylthiazole + 4-Amino-5-hydroxymethyl-2-methylpyrimidine. Thiamine + H2O <=> 4-Amino-5-hydroxymethyl-2-methylpyrimidine + 5-(2-Hydroxyethyl)-4-methylthiazole + H+ (R02133, EC 3.5.99.2). Catalysed by thiaminase (transcriptional activator TenA): NITINOP_2201.
  4-Amino-5-aminomethyl-2-methylpyrimidine <=> 4-Amino-5-hydroxymethyl-2-methylpyrimidine. 4-Amino-5-aminomethyl-2-methylpyrimidine + H2O <=> 4-Amino-5-hydroxymethyl-2-methylpyrimidine + Ammonia (R09993, EC 3.5.99.2). Catalysed by thiaminase (transcriptional activator TenA): NITINOP_2201.
  Tryptamine <=> Indole-3-acetaldehyde. Tryptamine + H2O + Oxygen <=> Indole-3-acetaldehyde + Ammonia + Hydrogen peroxide (R02173, EC 1.4.3.4). Catalysed by monoamine oxidase: NITINOP_0832.
  dTTP <=> dTMP. dTTP + H2O <=> dTMP + Diphosphate (R11323, EC 3.6.1.9, 3.6.1.-). Catalysed by nucleoside triphosphate diphosphatase: mazG; nucleoside triphosphate pyrophosphatase: NITINOP_0479.
  Thymidine <=> dTMP. dTMP + H2O <=> Thymidine + Orthophosphate (R01569, EC 3.1.3.5). Catalysed by 5'-nucleotidase: ushA; 5'/3'-nucleotidase: surE.
  7,8-Diaminononanoate <=> 8-Amino-7-(carboxyamino)nonanoate. 7,8-Diaminononanoate + CO2 <=> 8-Amino-7-(carboxyamino)nonanoate (R12933, EC 6.3.3.3). Catalysed by dethiobiotin synthetase: bioD.
  Biotin <=> Biotinyl-5'-AMP. ATP + Biotin <=> Diphosphate + Biotinyl-5'-AMP (R01074, EC 6.3.4.15). Catalysed by BirA family transcriptional regulator, biotin operon repressor / biotin---[acetyl-CoA-carboxylase] ligase: NITINOP_2730.
  Biotinyl-5'-AMP <=> Holo-[carboxylase]. Biotinyl-5'-AMP + Apo-[carboxylase] <=> AMP + Holo-[carboxylase] (R05145, EC 6.3.4.15). Catalysed by BirA family transcriptional regulator, biotin operon repressor / biotin---[acetyl-CoA-carboxylase] ligase: NITINOP_2730.
  Urea <=> HCO3-. Urea + 2 H2O <=> HCO3- + 2 Ammonia (R13420, EC 3.5.1.5). Catalysed by urease subunit alpha: ureC (NITINOP_3355); urease subunit gamma: ureA (NITINOP_3357); urease subunit gamma/beta: ureB (NITINOP_3356).
  HCO3- <=> CO2. HCO3- + H+ <=> CO2 + H2O (R10092, EC 4.2.1.1). Catalysed by carbonic anhydrase: NITINOP_0852; carbonic anhydrase: cah (NITINOP_0841); carbonic anhydrase: yrdA (NITINOP_1064).
  Maltose <=> D-Glucose. Amylose + n D-Glucose <=> n Maltose (R05196, EC 2.4.1.25). Catalysed by 4-alpha-glucanotransferase: malQ.
  4a-Hydroxytetrahydrobiopterin <=> Dihydrobiopterin. 4a-Hydroxytetrahydrobiopterin <=> Dihydrobiopterin + H2O (R04734, EC 4.2.1.96). Catalysed by 4a-hydroxytetrahydrobiopterin dehydratase: NITINOP_1440.
  Tyramine <=> 4-Hydroxyphenylacetaldehyde. Tyramine + H2O + Oxygen <=> 4-Hydroxyphenylacetaldehyde + Ammonia + Hydrogen peroxide (R02382, EC 1.4.3.4). Catalysed by monoamine oxidase: NITINOP_0832.
  Molybdoenzyme molybdenum cofactor <=> Guanylyl molybdenum cofactor. Molybdoenzyme molybdenum cofactor + GTP <=> Guanylyl molybdenum cofactor + Diphosphate (R11581, EC 2.7.7.77). Catalysed by molybdenum cofactor guanylyltransferase: mobA (NITINOP_3334).
  Dopamine <=> 3,4-Dihydroxyphenylacetaldehyde. Dopamine + H2O + Oxygen <=> 3,4-Dihydroxyphenylacetaldehyde + Ammonia + Hydrogen peroxide (R04300, EC 1.4.3.4). Catalysed by monoamine oxidase: NITINOP_0832.
  3-Methoxytyramine <=> 3-Methoxy-4-hydroxyphenylacetaldehyde. 3-Methoxytyramine + H2O + Oxygen <=> 3-Methoxy-4-hydroxyphenylacetaldehyde + Hydrogen peroxide + Ammonia (R04890, EC 1.4.3.4). Catalysed by monoamine oxidase: NITINOP_0832.
  5-Oxoproline <=> L-Glutamate. ATP + 5-Oxoproline + 2 H2O <=> ADP + Orthophosphate + L-Glutamate (R00251, EC 3.5.2.9). Catalysed by 5-oxoprolinase (ATP-hydrolysing) subunit A: NITINOP_3369.
  Propanoate <=> Propanoyl-CoA. ATP + Propanoate + CoA <=> ADP + Orthophosphate + Propanoyl-CoA (R00920, EC 6.2.1.13). Catalysed by acetate---CoA ligase (ADP-forming): NITINOP_0615.
  Propanoate <=> Propanoyl-CoA. ATP + Propanoate + CoA <=> AMP + Diphosphate + Propanoyl-CoA (R00925, EC 6.2.1.1). Catalysed by acetyl-CoA synthetase: acsA.
  Propanoate <=> Propanoyl phosphate. ATP + Propanoate <=> ADP + Propanoyl phosphate (R01353, EC 2.7.2.1). Catalysed by acetate kinase: ackA.
  D-Tagatose 6-phosphate <=> D-Tagatose 1,6-bisphosphate. D-Tagatose 6-phosphate + ATP <=> D-Tagatose 1,6-bisphosphate + ADP (R03236, EC 2.7.1.11). Catalysed by ATP-dependent phosphofructokinase / diphosphate-dependent phosphofructokinase: pfkA.
  myo-Inositol 4-phosphate <=> myo-Inositol. myo-Inositol 4-phosphate + H2O <=> myo-Inositol + Orthophosphate (R01186, EC 3.1.3.25). Catalysed by myo-inositol-1(or 4)-monophosphatase: suhB.
  1D-myo-Inositol 3-phosphate <=> CDP-1L-myo-inositol. CTP + 1D-myo-Inositol 3-phosphate <=> Diphosphate + CDP-1L-myo-inositol (R09669, EC 2.7.7.74). Catalysed by 1L-myo-inositol 1-phosphate cytidylyltransferase / CDP-L-myo-inositol myo-inositolphosphotransferase: NITINOP_0313.
  CDP-1L-myo-inositol <=> Bis(1L-myo-inositol)-3,1'-phosphate 1-phosphate. CDP-1L-myo-inositol + 1D-myo-Inositol 3-phosphate <=> CMP + Bis(1L-myo-inositol)-3,1'-phosphate 1-phosphate (R09670, EC 2.7.8.34). Catalysed by 1L-myo-inositol 1-phosphate cytidylyltransferase / CDP-L-myo-inositol myo-inositolphosphotransferase: NITINOP_0313.
  N1-(3-Aminopropyl)agmatine <=> Spermidine. N1-(3-Aminopropyl)agmatine + H2O <=> Spermidine + Urea (R10347, EC 3.5.3.24). Catalysed by N1-aminopropylagmatine ureohydrolase: speB (NITINOP_0495).
  5-Hydroxy-L-tryptophan <=> 5-Hydroxy-N-formylkynurenine. 5-Hydroxy-L-tryptophan + Oxygen <=> 5-Hydroxy-N-formylkynurenine (R02702, EC 1.13.11.52). Catalysed by indoleamine 2,3-dioxygenase: NITINOP_1554.
  5-Hydroxy-N-formylkynurenine <=> 5-Hydroxykynurenine. 5-Hydroxy-N-formylkynurenine + H2O <=> 5-Hydroxykynurenine + Formate (R04911, EC 3.5.1.9). Catalysed by arylformamidase: NITINOP_0666.
  L-Noradrenaline <=> 3,4-Dihydroxymandelaldehyde. L-Noradrenaline + H2O + Oxygen <=> 3,4-Dihydroxymandelaldehyde + Ammonia + Hydrogen peroxide (R02532, EC 1.4.3.4). Catalysed by monoamine oxidase: NITINOP_0832.
  3,4-Dihydroxymandelaldehyde <=> L-Adrenaline. L-Adrenaline + H2O + Oxygen <=> 3,4-Dihydroxymandelaldehyde + Methylamine + Hydrogen peroxide (R02919, EC 1.4.3.4). Catalysed by monoamine oxidase: NITINOP_0832.
  L-Metanephrine <=> 3-Methoxy-4-hydroxyphenylglycolaldehyde. L-Metanephrine + H2O + Oxygen <=> 3-Methoxy-4-hydroxyphenylglycolaldehyde + Hydrogen peroxide + Methylamine (R04894, EC 1.4.3.4). Catalysed by monoamine oxidase: NITINOP_0832.
  3,4-Dihydroxymandelaldehyde <=> 3,4-Dihydroxyphenylethyleneglycol. 3,4-Dihydroxyphenylethyleneglycol + NAD+ <=> 3,4-Dihydroxymandelaldehyde + NADH + H+ (R04880, EC 1.1.1.1). Catalysed by alcohol dehydrogenase, propanol-preferring: adhA.
  L-Normetanephrine <=> 3-Methoxy-4-hydroxyphenylglycolaldehyde. L-Normetanephrine + H2O + Oxygen <=> 3-Methoxy-4-hydroxyphenylglycolaldehyde + Ammonia + Hydrogen peroxide (R04893, EC 1.4.3.4). Catalysed by monoamine oxidase: NITINOP_0832.
  L-Glutamate 5-semialdehyde <=> L-Glutamate. L-Glutamate 5-semialdehyde + NAD+ + H2O <=> L-Glutamate + NADH + H+ (R00245, EC 1.2.1.88). Catalysed by RHH-type transcriptional regulator, proline utilization regulon repressor / proline dehydrogenase / delta 1-pyrroline-5-carboxylate dehydrogenase: putA.
  sn-Glycerol 3-phosphate <=> Glycerone phosphate. sn-Glycerol 3-phosphate + NAD+ <=> Glycerone phosphate + NADH + H+ (R00842, EC 1.1.1.94). Catalysed by glycerol-3-phosphate dehydrogenase (NAD(P)+): gpsA (NITINOP_1203).
  sn-Glycerol 3-phosphate <=> Glycerone phosphate. sn-Glycerol 3-phosphate + NADP+ <=> Glycerone phosphate + NADPH + H+ (R00844, EC 1.1.1.94). Catalysed by glycerol-3-phosphate dehydrogenase (NAD(P)+): gpsA.
  sn-Glycerol 3-phosphate <=> Glycerone phosphate. sn-Glycerol 3-phosphate + FAD <=> Glycerone phosphate + FADH2 (R00848, EC 1.1.5.3). Catalysed by glycerol-3-phosphate dehydrogenase subunit C: NITINOP_0533.
  sn-Glycerol 3-phosphate <=> 1-Acyl-sn-glycerol 3-phosphate. Acyl phosphate + sn-Glycerol 3-phosphate <=> 1-Acyl-sn-glycerol 3-phosphate + Orthophosphate (R12241, EC 2.3.1.275). Catalysed by acyl phosphate:glycerol-3-phosphate acyltransferase: plsY (NITINOP_2864).
  CDP-diacylglycerol <=> Phosphatidylglycerophosphate. CDP-diacylglycerol + sn-Glycerol 3-phosphate <=> CMP + Phosphatidylglycerophosphate (R01801, EC 2.7.8.5). Catalysed by CDP-diacylglycerol---glycerol-3-phosphate 3-phosphatidyltransferase: pgsA (NITINOP_2866).
  CDP-diacylglycerol + Phosphatidylglycerol <=> Cardiolipin. Phosphatidylglycerol + CDP-diacylglycerol <=> Cardiolipin + CMP (R02030, EC 2.7.8.41). Catalysed by cardiolipin synthase (CMP-forming): pgsA (NITINOP_0282).
  D-Glucose 6-phosphate <=> D-Glucose. ATP + D-Glucose <=> ADP + D-Glucose 6-phosphate (R00299, EC 2.7.1.2). Catalysed by glucokinase: glk.
  D-Glucose 6-phosphate <=> D-Fructose 6-phosphate (R00771, EC 5.3.1.9). Catalysed by glucose-6-phosphate isomerase: NITINOP_0912.
  D-Ornithine <=> 5-Amino-2-oxopentanoic acid. D-Ornithine + 2-Oxo acid <=> 5-Amino-2-oxopentanoic acid + D-Amino acid (R02459, EC 2.6.1.21). Catalysed by D-alanine transaminase: dat.
  Cys-Gly <=> Glycine + L-Cysteine. Cys-Gly + H2O <=> L-Cysteine + Glycine (R00899, EC 3.4.11.1, 3.4.11.2). Catalysed by leucyl aminopeptidase: pepA (NITINOP_1097); aminopeptidase N: NITINOP_1162.
  R-S-Cysteinylglycine <=> S-Substituted L-cysteine. R-S-Cysteinylglycine + H2O <=> S-Substituted L-cysteine + Glycine (R04951, EC 3.4.11.1, 3.4.11.2). Catalysed by leucyl aminopeptidase: pepA; aminopeptidase N: NITINOP_1162.
  L-Asparagine <=> L-Aspartate. L-Asparagine + H2O <=> L-Aspartate + Ammonia (R00485, EC 3.5.1.1). Catalysed by L-asparaginase / beta-aspartyl-peptidase: iaaA (NITINOP_1464).
  L-Asparagine <=> L-Aspartate. ATP + L-Aspartate + L-Glutamine + H2O <=> AMP + Diphosphate + L-Asparagine + L-Glutamate (R00578, EC 6.3.5.4). Catalysed by asparagine synthase (glutamine-hydrolysing): NITINOP_0434, NITINOP_2394, NITINOP_2425.
  ITP <=> IMP. ITP + H2O <=> IMP + Diphosphate (R00720, EC 3.6.1.66). Catalysed by XTP/dITP diphosphohydrolase: NITINOP_3010; nucleoside triphosphate diphosphatase: mazG.
  ITP <=> IDP. ATP + IDP <=> ADP + ITP (R00722, EC 2.7.4.6). Catalysed by nucleoside-diphosphate kinase: ndk.
  Ethanol <=> Acetaldehyde. Ethanol + NADP+ <=> Acetaldehyde + NADPH + H+ (R00746, EC 1.1.1.2). Catalysed by alcohol dehydrogenase (NADP+): adhC (NITINOP_0505).
  Ethanol <=> Acetaldehyde. Ethanol + NAD+ <=> Acetaldehyde + NADH + H+ (R00754, EC 1.1.1.1). Catalysed by alcohol dehydrogenase, propanol-preferring: adhA.
  Dolichyl phosphate D-mannose <=> GDP-mannose + Dolichyl phosphate. GDP-mannose + Dolichyl phosphate <=> GDP + Dolichyl phosphate D-mannose (R01009, EC 2.4.1.83). Catalysed by dolichol-phosphate mannosyltransferase: NITINOP_2793.
  ADP-ribose <=> D-Ribose 5-phosphate. ADP-ribose + H2O <=> AMP + D-Ribose 5-phosphate (R01054, EC 3.6.1.13, 3.6.1.-). Catalysed by ADP-ribose diphosphatase: nudF (NITINOP_0848).
  Acyl-[acyl-carrier protein] <=> trans-2,3-Dehydroacyl-[acyl-carrier protein]. Acyl-[acyl-carrier protein] + NADP+ <=> trans-2,3-Dehydroacyl-[acyl-carrier protein] + NADPH + H+ (R01404, EC 1.3.1.10). Catalysed by enoyl-[acyl-carrier protein] reductase I: fabI.
  Cob(I)alamin <=> Cobamide coenzyme. ATP + Cob(I)alamin <=> Triphosphate + Cobamide coenzyme (R01492, EC 2.5.1.17). Catalysed by cob(I)alamin adenosyltransferase: yvqK.
  Deoxycytidine <=> dCMP. dCMP + H2O <=> Deoxycytidine + Orthophosphate (R01664, EC 3.1.3.5). Catalysed by 5'-nucleotidase: ushA; 5'/3'-nucleotidase: surE.
  (R)-S-Lactoylglutathione <=> (R)-Lactate. (R)-S-Lactoylglutathione + H2O <=> Glutathione + (R)-Lactate (R01736, EC 3.1.2.6). Catalysed by hydroxyacylglutathione hydrolase: NITINOP_1498, NITINOP_3372.
  N-Methylhistamine <=> Methylimidazole acetaldehyde. N-Methylhistamine + H2O + Oxygen <=> Methylimidazole acetaldehyde + Ammonia + Hydrogen peroxide (R04674, EC 1.4.3.4). Catalysed by monoamine oxidase: NITINOP_0832.
  Nicotinamide-beta-riboside <=> Nicotinamide D-ribonucleotide. Nicotinamide D-ribonucleotide + H2O <=> Nicotinamide-beta-riboside + Orthophosphate (R02323, EC 3.1.3.5). Catalysed by 5'-nucleotidase: ushA; 5'/3'-nucleotidase: surE.
  Nicotinamide D-ribonucleotide <=> NAD+. NAD+ + H2O <=> AMP + Nicotinamide D-ribonucleotide (R00103, EC 3.6.1.9). Catalysed by nucleoside triphosphate diphosphatase: mazG.
  Nicotinamide D-ribonucleotide <=> NAD+. ATP + Nicotinamide D-ribonucleotide <=> Diphosphate + NAD+ (R00137, EC 2.7.7.18). Catalysed by nicotinate-nucleotide adenylyltransferase: nadD.
  Deoxyuridine <=> dUMP. dUMP + H2O <=> Deoxyuridine + Orthophosphate (R02102, EC 3.1.3.5). Catalysed by 5'-nucleotidase: ushA; 5'/3'-nucleotidase: surE.
  (R)-S-Lactoylglutathione <=> Methylglyoxal. (R)-S-Lactoylglutathione <=> Glutathione + Methylglyoxal (R02530, EC 4.4.1.5). Catalysed by lactoylglutathione lyase: NITINOP_1363.
  beta-D-Fructose 6-phosphate <=> alpha-D-Glucose 6-phosphate. alpha-D-Glucose 6-phosphate <=> beta-D-Fructose 6-phosphate (R02740, EC 5.3.1.9). Catalysed by glucose-6-phosphate isomerase: NITINOP_0912.
  2-Deoxy-D-ribose 1-phosphate <=> 2-Deoxy-D-ribose 5-phosphate (R02749, EC 5.4.2.7). Catalysed by phosphopentomutase: deoB.
  2-Deoxy-D-ribose 5-phosphate <=> D-Glyceraldehyde 3-phosphate. 2-Deoxy-D-ribose 5-phosphate <=> D-Glyceraldehyde 3-phosphate + Acetaldehyde (R01066, EC 4.1.2.4). Catalysed by deoxyribose-phosphate aldolase: deoC (NITINOP_2532).
  3-Oxoacyl-[acyl-carrier protein] <=> (3R)-3-Hydroxyacyl-[acyl-carrier protein]. (3R)-3-Hydroxyacyl-[acyl-carrier protein] + NADP+ <=> 3-Oxoacyl-[acyl-carrier protein] + NADPH + H+ (R02767, EC 1.1.1.100). Catalysed by 3-oxoacyl-[acyl-carrier protein] reductase: NITINOP_0161, fabG.
  (3R)-3-Hydroxyacyl-[acyl-carrier protein] <=> trans-2,3-Dehydroacyl-[acyl-carrier protein]. (3R)-3-Hydroxyacyl-[acyl-carrier protein] <=> trans-2,3-Dehydroacyl-[acyl-carrier protein] + H2O (R10208, EC 4.2.1.59). Catalysed by 3-hydroxyacyl-[acyl-carrier-protein] dehydratase: NITINOP_0208, fabZ.
  UDP-N-acetylmuramoyl-L-alanine <=> UDP-N-acetylmuramoyl-L-alanyl-D-glutamate. ATP + UDP-N-acetylmuramoyl-L-alanine + D-Glutamate <=> ADP + Orthophosphate + UDP-N-acetylmuramoyl-L-alanyl-D-glutamate (R02783, EC 6.3.2.9). Catalysed by UDP-N-acetylmuramoylalanine--D-glutamate ligase: murD (NITINOP_0298).
  UDP-N-acetylmuramoyl-L-alanyl-gamma-D-glutamyl-L-lysine <=> UDPMurNAc(oyl-L-Ala-D-gamma-Glu-L-Lys-D-Ala-D-Ala). ATP + UDP-N-acetylmuramoyl-L-alanyl-gamma-D-glutamyl-L-lysine + D-Alanyl-D-alanine <=> ADP + Orthophosphate + UDPMurNAc(oyl-L-Ala-D-gamma-Glu-L-Lys-D-Ala-D-Ala) (R04573, EC 6.3.2.10). Catalysed by UDP-N-acetylmuramoyl-tripeptide--D-alanyl-D-alanine ligase: murF.
  UDPMurNAc(oyl-L-Ala-D-gamma-Glu-L-Lys-D-Ala-D-Ala) <=> MurAc(oyl-L-Ala-D-gamma-Glu-L-Lys-D-Ala-D-Ala)-diphospho-undecaprenol. UDPMurNAc(oyl-L-Ala-D-gamma-Glu-L-Lys-D-Ala-D-Ala) + di-trans,poly-cis-Undecaprenyl phosphate <=> UMP + MurAc(oyl-L-Ala-D-gamma-Glu-L-Lys-D-Ala-D-Ala)-diphospho-undecaprenol (R05629, EC 2.7.8.13). Catalysed by phospho-N-acetylmuramoyl-pentapeptide-transferase: mraY.
  MurAc(oyl-L-Ala-D-gamma-Glu-L-Lys-D-Ala-D-Ala)-diphospho-undecaprenol <=> Undecaprenyl-diphospho-N-acetylmuramoyl-(N-acetylglucosamine)-L-alanyl-gamma-D-glutamyl-L-lysyl-D-alanyl-D-alanine. MurAc(oyl-L-Ala-D-gamma-Glu-L-Lys-D-Ala-D-Ala)-diphospho-undecaprenol + UDP-N-acetyl-alpha-D-glucosamine <=> Undecaprenyl-diphospho-N-acetylmuramoyl-(N-acetylglucosamine)-L-alanyl-gamma-D-glutamyl-L-lysyl-D-alanyl-D-alanine + UDP (R05662, EC 2.4.1.227). Catalysed by UDP-N-acetylglucosamine--N-acetylmuramyl-(pentapeptide) pyrophosphoryl-undecaprenol N-acetylglucosamine transferase: murG.
  XTP <=> Xanthosine 5'-phosphate. XTP + H2O <=> Xanthosine 5'-phosphate + Diphosphate (R02720, EC 3.6.1.66). Catalysed by XTP/dITP diphosphohydrolase: NITINOP_3010.
  5-Hydroxyindoleacetaldehyde <=> Serotonin. Serotonin + H2O + Oxygen <=> 5-Hydroxyindoleacetaldehyde + Ammonia + Hydrogen peroxide (R02908, EC 1.4.3.4). Catalysed by monoamine oxidase: NITINOP_0832.
  Pantetheine <=> Pantetheine 4'-phosphate. ATP + Pantetheine <=> ADP + Pantetheine 4'-phosphate (R02971, EC 2.7.1.33). Catalysed by type III pantothenate kinase: coaX.
  UDP-N-acetylmuramoyl-L-alanine <=> UDP-N-acetylmuramate. ATP + UDP-N-acetylmuramate + L-Alanine <=> ADP + Orthophosphate + UDP-N-acetylmuramoyl-L-alanine (R03193, EC 6.3.2.8). Catalysed by UDP-N-acetylmuramate--alanine ligase: murC (NITINOP_0295).
  2',3'-Cyclic AMP <=> 3'-AMP. 2',3'-Cyclic AMP + H2O <=> 3'-AMP (R03537, EC 3.1.4.16). Catalysed by 2',3'-cyclic-nucleotide 2'-phosphodiesterase: NITINOP_1400.
  3'-AMP <=> Adenosine. 3'-AMP + H2O <=> Adenosine + Orthophosphate (R01562, EC 3.1.3.6). Catalysed by 5'/3'-nucleotidase: surE.
  2',3'-Cyclic UMP <=> 3'-UMP. 2',3'-Cyclic UMP + H2O <=> 3'-UMP (R03538, EC 3.1.4.16). Catalysed by 2',3'-cyclic-nucleotide 2'-phosphodiesterase: NITINOP_1400.
  3'-UMP <=> Uridine. 3'-UMP + H2O <=> Uridine + Orthophosphate (R01877, EC 3.1.3.6). Catalysed by 5'/3'-nucleotidase: surE.
  Carbamate <=> Carbamoyl phosphate. ATP + Carbamate <=> ADP + Carbamoyl phosphate (R01395, EC 6.3.5.5). Catalysed by carbamoyl-phosphate synthase large subunit: carB; carbamoyl-phosphate synthase small subunit: carA.
  Glutaminyl-tRNA <=> L-Glutamine. ATP + L-Glutamine + tRNA(Gln) <=> AMP + Diphosphate + Glutaminyl-tRNA (R03652, EC 6.1.1.18). Catalysed by glutaminyl-tRNA synthetase: glnS (NITINOP_0504).
  Aminoacetone <=> Methylglyoxal. Aminoacetone + H2O + Oxygen <=> Methylglyoxal + Ammonia + Hydrogen peroxide (R02529, EC 1.4.3.4). Catalysed by monoamine oxidase: NITINOP_0832.
  Phylloquinone <=> Phylloquinol. Phylloquinone + NADH + H+ <=> Phylloquinol + NAD+ (R03816, EC 1.6.5.2). Catalysed by NAD(P)H dehydrogenase (quinone): wrbA.
  Glutaminyl-tRNA <=> L-Glutamyl-tRNA(Gln). Glutaminyl-tRNA + L-Glutamate + Orthophosphate + ADP <=> L-Glutamyl-tRNA(Gln) + L-Glutamine + ATP + H2O (R03905, EC 6.3.5.7). Catalysed by aspartyl-tRNA(Asn)/glutamyl-tRNA(Gln) amidotransferase subunit A: gatA (NITINOP_2370); aspartyl-tRNA(Asn)/glutamyl-tRNA(Gln) amidotransferase subunit B: gatB (NITINOP_2373); aspartyl-tRNA(Asn)/glutamyl-tRNA(Gln) amidotransferase subunit C: gatC (NITINOP_2368).
  2',3'-Cyclic CMP <=> 3'-CMP. 2',3'-Cyclic CMP + H2O <=> 3'-CMP (R03929, EC 3.1.4.16). Catalysed by 2',3'-cyclic-nucleotide 2'-phosphodiesterase: NITINOP_1400.
  3'-CMP <=> Cytidine. 3'-CMP + H2O <=> Cytidine + Orthophosphate (R02370, EC 3.1.3.6). Catalysed by 5'/3'-nucleotidase: surE.
  2-Aminoethylphosphonate <=> Phosphonoacetaldehyde. 2-Aminoethylphosphonate + Pyruvate <=> Phosphonoacetaldehyde + L-Alanine (R04152, EC 2.6.1.37). Catalysed by 2-aminoethylphosphonate-pyruvate transaminase: phnW (NITINOP_0315).
  5-Hydroxykynurenamine <=> 4,6-Dihydroxyquinoline. 5-Hydroxykynurenamine + H2O + Oxygen <=> 4,6-Dihydroxyquinoline + Ammonia + Hydrogen peroxide + H2O (R04908, EC 1.4.3.4). Catalysed by monoamine oxidase: NITINOP_0832.
  Selenohomocysteine <=> L-Selenomethionine. Selenohomocysteine + 5-Methyltetrahydropteroyltri-L-glutamate <=> L-Selenomethionine + Tetrahydropteroyltri-L-glutamate (R09365, EC 2.1.1.13, 2.1.1.14). Catalysed by 5-methyltetrahydrofolate--homocysteine methyltransferase: metH; 5-methyltetrahydropteroyltriglutamate--homocysteine methyltransferase: metE.
  L-Selenomethionine <=> Selenomethionyl-tRNA(Met). ATP + L-Selenomethionine + tRNA(Met) <=> AMP + Diphosphate + Selenomethionyl-tRNA(Met) (R04773, EC 6.1.1.10). Catalysed by methionyl-tRNA synthetase: metG (NITINOP_2362).
  2',3'-Cyclic GMP <=> Guanosine 3'-phosphate. 2',3'-Cyclic GMP + H2O <=> Guanosine 3'-phosphate (R05135, EC 3.1.4.16). Catalysed by 2',3'-cyclic-nucleotide 2'-phosphodiesterase: NITINOP_1400.
  Guanosine 3'-phosphate <=> Guanosine. Guanosine 3'-phosphate + H2O <=> Guanosine + Orthophosphate (R02148, EC 3.1.3.6). Catalysed by 5'/3'-nucleotidase: surE.
  trans-3-Chloroallyl aldehyde <=> trans-3-Chloro-2-propene-1-ol. trans-3-Chloro-2-propene-1-ol + NAD+ <=> trans-3-Chloroallyl aldehyde + NADH + H+ (R05233, EC 1.1.1.1). Catalysed by alcohol dehydrogenase, propanol-preferring: adhA.
  cis-3-Chloroallyl aldehyde <=> cis-3-Chloro-2-propene-1-ol. cis-3-Chloro-2-propene-1-ol + NAD+ <=> cis-3-Chloroallyl aldehyde + NADH + H+ (R05234, EC 1.1.1.1). Catalysed by alcohol dehydrogenase, propanol-preferring: adhA.
  4-Chlorocatechol <=> 5-Chloro-2-hydroxymuconic semialdehyde. 4-Chlorocatechol + Oxygen <=> 5-Chloro-2-hydroxymuconic semialdehyde (R05406, EC 1.13.11.2). Catalysed by catechol 2,3-dioxygenase: NITINOP_0173.
  L-Allothreonine <=> Glycine. L-Allothreonine <=> Glycine + Acetaldehyde (R06171, EC 4.1.2.48). Catalysed by threonine aldolase: ltaA.
  (S)-2-Aminobutanoate <=> 2-Oxobutanoate. (S)-2-Aminobutanoate + 2-Oxoglutarate <=> 2-Oxobutanoate + L-Glutamate (R10991, EC 2.6.1.42). Catalysed by branched-chain amino acid aminotransferase: ilvE.
  Acyl-[acyl-carrier protein] <=> Acyl phosphate. Acyl-[acyl-carrier protein] + Orthophosphate <=> Acyl phosphate + Acyl-carrier protein (R12240, EC 2.3.1.274). Catalysed by phosphate acyltransferase: plsX (NITINOP_0261).
  Acyl-[acyl-carrier protein] + Malonyl-[acyl-carrier protein] <=> 3-Oxoacyl-[acyl-carrier protein] + CO2 + Acyl-carrier protein (R02768, EC 2.3.1.179, 2.3.1.41). Catalysed by 3-oxoacyl-[acyl-carrier-protein] synthase I: NITINOP_0204; 3-oxoacyl-[acyl-carrier-protein] synthase II: fabF.

[Other genes on the map]
  NITINOP_1592: putative Quinol-cytochrome c reductase, cytochrome b subunit [K00412]
  desC (NITINOP_2216): Fatty acid desaturase, type 1 [K00507; EC 1.14.19.1]
  scdA (NITINOP_3351): Stearoyl-CoA 9-desaturase [K00507; EC 1.14.19.1]
  atpB (NITINOP_0690): ATP synthase subunit a 2 [K02108]
  atpB (NITINOP_1388): ATP synthase subunit a [K02108]
  atpF (NITINOP_0688): ATP synthase subunit b [K02109]
  atpF (NITINOP_1390): ATP synthase subunit b [K02109]
  atpE (NITINOP_0689): ATP synthase subunit c 2 [K02110]
  atpE (NITINOP_1389): ATP synthase subunit c [K02110]
  atpA (NITINOP_0687): F1 sector of membrane-bound ATP synthase, alpha subunit [K02111; EC 7.1.2.2, 7.2.2.1]
  atpA (NITINOP_1179): F1 sector of membrane-bound ATP synthase, alpha subunit [K02111; EC 7.1.2.2, 7.2.2.1]
  atpD (NITINOP_0693): F1 sector of membrane-bound ATP synthase, beta subunit [K02112; EC 7.1.2.2, 7.2.2.1]
  atpD (NITINOP_1181): membrane-bound ATP synthase, F1 sector, beta-subunit [K02112; EC 7.1.2.2, 7.2.2.1]
  atpH (NITINOP_1178): ATP synthase subunit delta [K02113]
  NITINOP_0692: H+transporting two-sector ATPase delta/epsilon subunit [K02114]
  atpC (NITINOP_1182): ATP synthase epsilon chain [K02114]
  NITINOP_0682: ATP synthase gamma subunit C-terminus [K02115]
  atpG (NITINOP_1180): ATP synthase gamma chain [K02115]
  gmhB (NITINOP_3124): Lipopolysaccharide heptosyltransferase II and D, D-heptose 1,7-bisphosphate phosphatase (Modular protein) [K02843; EC 2.4.99.24]
  NITINOP_3087: putative lipopolysaccharide heptosyltransferase III [K02849; EC 2.4.99.25]
  ftsI (NITINOP_0302): Peptidoglycan glycosyltransferase [K03587; EC 3.4.16.4]
  mtgA (NITINOP_1465): Monofunctional biosynthetic peptidoglycan transglycosylase [K03814; EC 2.4.99.28]
  ndh (NITINOP_2111): NADH dehydrogenase [K03885; EC 1.6.5.9]
  NITINOP_1542: putative Penicillin-binding protein 1B [K05365; EC 2.4.99.28, 3.4.16.4]
  mrcA (NITINOP_0516): Penicillin-binding protein 1A [K05366; EC 2.4.99.28, 3.4.16.4]
  mrdA (NITINOP_0086): Penicillin-binding protein 2 [K05515; EC 3.4.16.4]
  NITINOP_1300: putative D-alanyl-D-alanine carboxypeptidase [K07258; EC 3.4.16.4]
  NITINOP_0284: putative Esterase, beta-lactamase family [K21469; EC 3.4.16.4]
  NITINOP_1206: conserved protein of unknown function [K28013; EC 4.3.1.12]

[Modules complete in this genome]
  Lysine biosynthesis, DAP aminotransferase pathway, aspartate => lysine (M00527)
  Valine/isoleucine biosynthesis, pyruvate => valine / 2-oxobutanoate => isoleucine (M00019)
  Cysteine biosynthesis, serine => cysteine (M00021)
  Tryptophan biosynthesis, chorismate => tryptophan (M00023)
  Ornithine biosynthesis, glutamate => ornithine (M00028)
  De novo purine biosynthesis, PRPP + glutamine => IMP (M00048)
  Adenine ribonucleotide biosynthesis, IMP => ADP,ATP (M00049)
  Guanine ribonucleotide biosynthesis, IMP => GDP,GTP (M00050)
  Pyrimidine ribonucleotide biosynthesis, UMP => UDP/UTP,CDP/CTP (M00052)
  Deoxyribonucleotide biosynthesis, ADP/GDP/CDP/UDP => dATP/dGTP/dCTP/dUTP (M00053)
  beta-Oxidation, acyl-CoA synthesis (M00086)
  CMP-KDO biosynthesis, ribulose-5P => CMP-KDO (M00063)
  C1-unit interconversion, prokaryotes (M00140)
  Citrate cycle, first carbon oxidation, oxaloacetate => 2-oxoglutarate (M00010)
  Glycolysis, core module involving three-carbon compounds (M00002)
  Pentose phosphate pathway (Pentose phosphate cycle) (M00004)
  PRPP biosynthesis, ribose-5P => PRPP (M00005)
  Pentose phosphate pathway, oxidative phase, glucose-6P => ribulose-5P (M00006)
  Glycolysis (Embden-Meyerhof pathway), glucose => pyruvate (M00001)
  NAD biosynthesis, aspartate => quinolinate => NAD (M00115)
  Pantothenate biosynthesis, valine/L-aspartate => pantothenate (M00119)
  Pentose phosphate pathway, non-oxidative phase, fructose-6P => ribose-5P (M00007)
  Proline biosynthesis, glutamate => proline (M00015)
  Threonine biosynthesis, aspartate => homoserine => threonine (M00018)
  Coenzyme A biosynthesis, pantothenate => CoA (M00120)
  Biotin biosynthesis, pimeloyl-ACP/CoA => biotin (M00123)
  Assimilatory sulfate reduction, sulfate => H2S (M00176)
  Nitrification, ammonia => nitrite (M00528)
  UDP-Glc biosynthesis, Glc => UDP-Glc (M00549)
  Glycine cleavage system (M00621)
  Trehalose biosynthesis, D-glucose-1P => trehalose (M00565)
  F-type ATPase, prokaryotes and chloroplasts (M00157)
  Leucine biosynthesis, 2-oxoisovalerate => 2-oxoisocaproate (M00432)
  Fatty acid biosynthesis, initiation (M00082)
  Fatty acid biosynthesis, elongation (M00083)
  Pyruvate oxidation, pyruvate => acetyl-CoA (M00307)
  Phosphatidylcholine (PC) biosynthesis, PE => PC (M00091)
  Phosphatidylethanolamine (PE) biosynthesis, PA => PS => PE (M00093)
  Arginine biosynthesis, ornithine => arginine (M00844)
  Complete nitrification, comammox, ammonia => nitrite => nitrate (M00804)
  dTDP-L-Rha biosynthesis, Glc-1P => dTDP-L-Rha (M00793)
  Glycogen biosynthesis, glucose-1P => glycogen/starch (M00854)
  Lipoic acid biosynthesis, plants and bacteria, octanoyl-ACP => dihydrolipoyl-E2/H (M00881)
  Molybdenum cofactor biosynthesis, GTP => molybdenum cofactor (M00880)
  Proline degradation, proline => glutamate (M00970)
  UDP-GlcNAc biosynthesis, prokaryotes, Fru-6P => UDP-GlcNAc (M00909)
  Thiamine biosynthesis, archaea, AIR (+ NAD+) => TMP/TPP (M00896)
  UDP-MurNAc biosynthesis, Fru-6P => UDP-MurNAc (M00995)
  GDP-L-Fuc biosynthesis, GDP-Man => GDP-L-Fuc (M01016)
  PreQ1 biosynthesis, GTP => 7-Aminomethyl-7-deazaguanine (M00988)
  UDP-GlcA/GalA biosynthesis, UDP-Glc => UDP-GlcA => UDP-GalA (M00999)
  Ornithine-ammonia cycle (M00978)
  Methylcitrate cycle (M00982)
  GDP-Man biosynthesis, Fru-6P => GDP-Man (M01000)

[Related pathways]
  Glycolysis / Gluconeogenesis; Citrate cycle (TCA cycle); Pentose phosphate pathway; Pentose and glucuronate interconversions; Fructose and mannose metabolism; Galactose metabolism; Ascorbate and aldarate metabolism; Fatty acid biosynthesis; Fatty acid degradation; Steroid biosynthesis; Ubiquinone and other terpenoid-quinone biosynthesis; Oxidative phosphorylation; Arginine biosynthesis; Purine metabolism; Pyrimidine metabolism; Alanine, aspartate and glutamate metabolism; Glycine, serine and threonine metabolism; Monobactam biosynthesis; Cysteine and methionine metabolism; Valine, leucine and isoleucine degradation; Valine, leucine and isoleucine biosynthesis; Lysine biosynthesis; Lysine degradation; Arginine and proline metabolism; Carbapenem biosynthesis; Histidine metabolism; Tyrosine metabolism; Phenylalanine metabolism; Chlorocyclohexane and chlorobenzene degradation; Benzoate degradation; Fluorobenzoate degradation; Tryptophan metabolism; Phenylalanine, tyrosine and tryptophan biosynthesis; Novobiocin biosynthesis; Phenazine biosynthesis; beta-Alanine metabolism; Taurine and hypotaurine metabolism; Phosphonate and phosphinate metabolism; Selenocompound metabolism; Cyanoamino acid metabolism; D-Amino acid metabolism; Glutathione metabolism; Starch and sucrose metabolism; Amino sugar and nucleotide sugar metabolism; Streptomycin biosynthesis; Polyketide sugar unit biosynthesis; Acarbose and validamycin biosynthesis; Lipopolysaccharide biosynthesis; O-Antigen nucleotide sugar biosynthesis; O-Antigen repeat unit biosynthesis; Exopolysaccharide biosynthesis; Peptidoglycan biosynthesis; Teichoic acid biosynthesis; Glycerolipid metabolism; Inositol phosphate metabolism; Glycerophospholipid metabolism; Pyruvate metabolism; Xylene degradation; Toluene degradation; Chloroalkane and chloroalkene degradation; Naphthalene degradation; Glyoxylate and dicarboxylate metabolism; Propanoate metabolism; Styrene degradation; Butanoate metabolism; C5-Branched dibasic acid metabolism; One carbon pool by folate; Methane metabolism; Thiamine metabolism; Riboflavin metabolism; Vitamin B6 metabolism; Nicotinate and nicotinamide metabolism; Pantothenate and CoA biosynthesis; Biotin metabolism; Lipoic acid metabolism; Folate biosynthesis; Porphyrin metabolism; Terpenoid backbone biosynthesis; Carotenoid biosynthesis; Sesquiterpenoid and triterpenoid biosynthesis; Nitrogen metabolism; Sulfur metabolism; Biosynthesis of various antibiotics; Biosynthesis of various plant secondary metabolites; Biosynthesis of unsaturated fatty acids
